A KEGG organism pathway
Organism: Candidatus Tokpelaia hoelldoblerii (Prokaryotes > Bacteria > Alphaproteobacteria > Tokpelaia)
Derived from the reference map by orthology, which does not show that the pathway is active here.

Reaction sequence 1
(1) ADP => dADP. dADP + Thioredoxin disulfide + H2O <=> Thioredoxin + ADP (R02017, EC 1.17.4.1). Catalysed by ribonucleoside-diphosphate reductase alpha chain: BHV28_06090, BHV28_11300; ribonucleoside-diphosphate reductase beta chain: nrdF (BHV28_11290).
(2) dADP <=> dATP. ATP + dADP <=> ADP + dATP (R01137, EC 2.7.4.6). Catalysed by nucleoside-diphosphate kinase: ndk (BHV28_08830).
(3) New starting compound: GDP => dGDP. dGDP + Thioredoxin disulfide + H2O <=> GDP + Thioredoxin (R02019, EC 1.17.4.1). Catalysed by ribonucleoside-diphosphate reductase alpha chain: BHV28_06090, BHV28_11300; ribonucleoside-diphosphate reductase beta chain: nrdF.
(4) dGDP <=> dGTP. ATP + dGDP <=> ADP + dGTP (R01857, EC 2.7.4.6). Catalysed by nucleoside-diphosphate kinase: ndk.
(5) New starting compound: CDP => dCDP. dCDP + Thioredoxin disulfide + H2O <=> Thioredoxin + CDP (R02024, EC 1.17.4.1). Catalysed by ribonucleoside-diphosphate reductase alpha chain: BHV28_06090, BHV28_11300; ribonucleoside-diphosphate reductase beta chain: nrdF.
(6) dCDP <=> dCTP. ATP + dCDP <=> ADP + dCTP (R02326, EC 2.7.4.6). Catalysed by nucleoside-diphosphate kinase: ndk.
(7) New starting compound: UDP <=> dUDP. dUDP + Thioredoxin disulfide + H2O <=> Thioredoxin + UDP (R02018, EC 1.17.4.1). Catalysed by ribonucleoside-diphosphate reductase alpha chain: BHV28_06090, BHV28_11300; ribonucleoside-diphosphate reductase beta chain: nrdF.
(8) dUDP <=> dUTP. ATP + dUDP <=> ADP + dUTP (R02331, EC 2.7.4.6). Catalysed by nucleoside-diphosphate kinase: ndk.

Reaction sequence 2
(1) UDP <=> dUDP. Reaction R02018 (BHV28_06090, BHV28_11300, nrdF), as in step 7 of reaction sequence 1.
(2) dUDP <=> dUTP. Reaction R02331 (ndk), as in step 8 of reaction sequence 1.
(3) dUTP => dUMP. dUTP + H2O <=> dUMP + Diphosphate (R02100, EC 3.6.1.23). Catalysed by dUTP diphosphatase: dut (BHV28_03530).
(4) dUMP => dTMP. dUMP + 5,10-Methylenetetrahydrofolate <=> Dihydrofolate + dTMP (R02101, EC 2.1.1.45). Catalysed by thymidylate synthase: thyA (BHV28_13010).
(5) dTMP => dTDP. ATP + dTMP <=> ADP + dTDP (R02094, EC 2.7.4.9). Catalysed by dTMP kinase: tmk (BHV28_09210).
(6) dTDP <=> dTTP. ATP + dTDP <=> ADP + dTTP (R02093, EC 2.7.4.6). Catalysed by nucleoside-diphosphate kinase: ndk.

Reaction sequence 3
(1) IMP => Xanthosine 5'-phosphate. IMP + NAD+ + H2O <=> Xanthosine 5'-phosphate + NADH + H+ (R01130, EC 1.1.1.205). Catalysed by IMP dehydrogenase: guaB (BHV28_11870).
(2) Xanthosine 5'-phosphate => GMP. ATP + Xanthosine 5'-phosphate + Ammonia <=> AMP + Diphosphate + GMP (R01230, EC 6.3.5.2). Catalysed by GMP synthase (glutamine-hydrolysing): guaA (BHV28_13910). Alternatively: ATP + Xanthosine 5'-phosphate + L-Glutamine + H2O <=> AMP + Diphosphate + GMP + L-Glutamate (R01231, EC 6.3.5.2). Catalysed by GMP synthase (glutamine-hydrolysing): guaA.
(3) GMP <=> GDP. ATP + GMP <=> ADP + GDP (R00332, EC 2.7.4.8). Catalysed by guanylate kinase: gmk (BHV28_08630).
(4) GDP <=> GTP. ATP + GDP <=> ADP + GTP (R00330, EC 2.7.4.6). Catalysed by nucleoside-diphosphate kinase: ndk.

Reaction sequence 4
(1) UMP <=> UDP. ATP + UMP <=> ADP + UDP (R00158, EC 2.7.4.22). Catalysed by uridylate kinase: pyrH (BHV28_07500).
(2) UDP <=> UTP. ATP + UDP <=> ADP + UTP (R00156, EC 2.7.4.6). Catalysed by nucleoside-diphosphate kinase: ndk.
(3) UTP => CTP. ATP + UTP + Ammonia <=> ADP + Orthophosphate + CTP (R00571, EC 6.3.4.2). Catalysed by CTP synthase: pyrG (BHV28_06620). Alternatively: ATP + UTP + L-Glutamine + H2O <=> ADP + Orthophosphate + CTP + L-Glutamate (R00573, EC 6.3.4.2). Catalysed by CTP synthase: pyrG.
(4) CTP <=> CDP. ATP + CDP <=> ADP + CTP (R00570, EC 2.7.4.6). Catalysed by nucleoside-diphosphate kinase: ndk.

Reaction sequence 5
(1) IMP => N6-(1,2-Dicarboxyethyl)-AMP. GTP + IMP + L-Aspartate <=> GDP + Orthophosphate + N6-(1,2-Dicarboxyethyl)-AMP (R01135, EC 6.3.4.4). Catalysed by adenylosuccinate synthase: purA (BHV28_02920).
(2) N6-(1,2-Dicarboxyethyl)-AMP => AMP. N6-(1,2-Dicarboxyethyl)-AMP <=> Fumarate + AMP (R01083, EC 4.3.2.2). Catalysed by adenylosuccinate lyase: BHV28_10780.
(3) AMP <=> ADP. ATP + AMP <=> 2 ADP (R00127, EC 2.7.4.3). Catalysed by adenylate kinase: adk (BHV28_05600).
(4) ADP <=> ATP. ATP + NDP <=> ADP + Nucleoside triphosphate (R00331, EC 2.7.4.6). Catalysed by nucleoside-diphosphate kinase: ndk.

Reaction sequence 6 (genes listed for only part of it)
(1) AMP => IMP. Reaction R00181. No gene is listed for this step.
(2) IMP => Inosine. IMP + H2O <=> Inosine + Orthophosphate (R01126, EC 3.1.3.5). Catalysed by 5'/3'-nucleotidase: surE (BHV28_07130).
(3) From the substrate of step 1: AMP => Adenosine. AMP + H2O <=> Adenosine + Orthophosphate (R00183, EC 3.1.3.5). Catalysed by 5'/3'-nucleotidase: surE.
(4) Adenosine => Inosine. Adenosine + H2O <=> Inosine + Ammonia (R01560, EC 3.5.4.4). Catalysed by purine-nucleoside/S-methyl-5'-thioadenosine phosphorylase / adenosine deaminase: BHV28_12000.
(5) Inosine <=> Hypoxanthine. Inosine + Orthophosphate <=> Hypoxanthine + alpha-D-Ribose 1-phosphate (R01863, EC 2.4.2.1). Catalysed by purine-nucleoside/S-methyl-5'-thioadenosine phosphorylase / adenosine deaminase: BHV28_12000.
(6) Hypoxanthine => Xanthine. Reaction R01768 or R01769. No gene is listed for this step.
(7) Xanthine => Urate. Reaction R02103 or R02107. No gene is listed for this step.

Reaction sequence 7 (genes listed for only part of it)
(1) GMP => Guanosine. GMP + H2O <=> Guanosine + Orthophosphate (R01227, EC 3.1.3.5). Catalysed by 5'/3'-nucleotidase: surE.
(2) Guanosine <=> Guanine. Guanosine + Orthophosphate <=> Guanine + alpha-D-Ribose 1-phosphate (R02147, EC 2.4.2.1). Catalysed by purine-nucleoside/S-methyl-5'-thioadenosine phosphorylase / adenosine deaminase: BHV28_12000.
(3) Guanine => Xanthine. Reaction R01676. No gene is listed for this step.
(4) Xanthine => Urate. Reaction R02103 or R02107. No gene is listed for this step.

Further reactions
* Adenine <=> AMP. AMP + Diphosphate <=> Adenine + 5-Phospho-alpha-D-ribose 1-diphosphate (R00190, EC 2.4.2.7). Catalysed by adenine phosphoribosyltransferase: apt (BHV28_12120).
* Hypoxanthine => IMP. IMP + Diphosphate <=> Hypoxanthine + 5-Phospho-alpha-D-ribose 1-diphosphate (R01132, EC 2.4.2.8). Catalysed by hypoxanthine phosphoribosyltransferase: BHV28_15400.
* dGTP => Deoxyguanosine. dGTP + H2O <=> Deoxyguanosine + Triphosphate (R01856, EC 3.1.5.1). Catalysed by dGTPase: BHV28_07970.
* dGMP => Deoxyguanosine. dGMP + H2O <=> Deoxyguanosine + Orthophosphate (R01968, EC 3.1.3.5, 3.1.3.89). Catalysed by 5'/3'-nucleotidase: surE; 5'-nucleotidase: BHV28_12440.
* Guanine => GMP. GMP + Diphosphate <=> Guanine + 5-Phospho-alpha-D-ribose 1-diphosphate (R01229, EC 2.4.2.22, 2.4.2.8). Catalysed by hypoxanthine phosphoribosyltransferase: BHV28_15400; xanthine phosphoribosyltransferase: gpt (BHV28_06110).
* dGMP <=> dGDP. ATP + dGMP <=> ADP + dGDP (R02090, EC 2.7.4.8). Catalysed by guanylate kinase: gmk.
* Cytosine => Uracil. Cytosine + H2O <=> Uracil + Ammonia (R00974, EC 3.5.4.1). Catalysed by cytosine/creatinine deaminase: BHV28_10390.
* Uracil => UMP. UMP + Diphosphate <=> Uracil + 5-Phospho-alpha-D-ribose 1-diphosphate (R00966, EC 2.4.2.9). Catalysed by uracil phosphoribosyltransferase: upp (BHV28_01000).
* UMP => Uridine. UMP + H2O <=> Uridine + Orthophosphate (R00963, EC 3.1.3.5). Catalysed by 5'/3'-nucleotidase: surE.
* Uridine => Uracil. Uridine + H2O <=> Uracil + D-Ribose (R01080, EC 3.2.2.3). Catalysed by inosine/uridine nucleosidase: BHV28_08660.
* CMP => Cytidine. CMP + H2O <=> Cytidine + Orthophosphate (R00511, EC 3.1.3.5). Catalysed by 5'/3'-nucleotidase: surE.
* CMP <=> CDP. ATP + CMP <=> ADP + CDP (R00512, EC 2.7.4.25). Catalysed by CMP/dCMP kinase: cmk (BHV28_03470).
* dUMP => dUDP. ATP + dUMP <=> ADP + dUDP (R02098, EC 2.7.4.9). Catalysed by dTMP kinase: tmk.
* dUMP => Deoxyuridine. dUMP + H2O <=> Deoxyuridine + Orthophosphate (R02102, EC 3.1.3.5, 3.1.3.89). Catalysed by 5'/3'-nucleotidase: surE; 5'-nucleotidase: BHV28_12440.
* dCMP => Deoxycytidine. dCMP + H2O <=> Deoxycytidine + Orthophosphate (R01664, EC 3.1.3.5, 3.1.3.89). Catalysed by 5'/3'-nucleotidase: surE; 5'-nucleotidase: BHV28_12440.
* dCMP <=> dCDP. ATP + dCMP <=> ADP + dCDP (R01665, EC 2.7.4.25). Catalysed by CMP/dCMP kinase: cmk.
* dCTP => dUTP. dCTP + H2O <=> dUTP + Ammonia (R02325, EC 3.5.4.13). Catalysed by dCTP deaminase: BHV28_14850.
* dTMP => Thymidine. dTMP + H2O <=> Thymidine + Orthophosphate (R01569, EC 3.1.3.5, 3.1.3.89). Catalysed by 5'/3'-nucleotidase: surE; 5'-nucleotidase: BHV28_12440.
* dTTP => dTMP. dTTP + H2O <=> dTMP + Diphosphate (R11323, EC 3.6.1.9, 3.6.1.-). Catalysed by nucleoside triphosphate diphosphatase: mazG (BHV28_09810); nucleoside triphosphate pyrophosphatase: maf (BHV28_15040).
* Inosine => Hypoxanthine. Inosine + H2O <=> Hypoxanthine + D-Ribose (R01770, EC 3.2.2.2). Catalysed by inosine/uridine nucleosidase: BHV28_08660.
* Adenosine <=> Adenine. Adenosine + Orthophosphate <=> Adenine + alpha-D-Ribose 1-phosphate (R01561, EC 2.4.2.1). Catalysed by purine-nucleoside/S-methyl-5'-thioadenosine phosphorylase / adenosine deaminase: BHV28_12000.
* Xanthine => Xanthosine 5'-phosphate. Xanthosine 5'-phosphate + Diphosphate <=> Xanthine + 5-Phospho-alpha-D-ribose 1-diphosphate (R02142, EC 2.4.2.22, 2.4.2.8). Catalysed by hypoxanthine phosphoribosyltransferase: BHV28_15400; xanthine phosphoribosyltransferase: gpt.
* Xanthosine 5'-phosphate => Xanthosine. Xanthosine 5'-phosphate + H2O <=> Xanthosine + Orthophosphate (R02719, EC 3.1.3.5). Catalysed by 5'/3'-nucleotidase: surE.
* ATP => AMP. ATP + H2O <=> AMP + Diphosphate (R00087, EC 3.6.1.9). Catalysed by nucleoside triphosphate diphosphatase: mazG.
* GTP => GMP. GTP + H2O <=> GMP + Diphosphate (R00426, EC 3.6.1.9). Catalysed by nucleoside triphosphate diphosphatase: mazG.
* UTP => UMP. UTP + H2O <=> UMP + Diphosphate (R00662, EC 3.6.1.9, 3.6.1.-). Catalysed by nucleoside triphosphate diphosphatase: mazG; nucleoside triphosphate pyrophosphatase: maf.
* CTP => CMP. CTP + H2O <=> CMP + Diphosphate (R00515, EC 3.6.1.9, 3.6.1.-). Catalysed by nucleoside triphosphate diphosphatase: mazG; nucleoside triphosphate pyrophosphatase: maf.
* XTP => Xanthosine 5'-phosphate. XTP + H2O <=> Xanthosine 5'-phosphate + Diphosphate (R02720, EC 3.6.1.66). Catalysed by XTP/dITP diphosphohydrolase: BHV28_16980.
* dIDP <=> dITP. ATP + dIDP <=> ADP + dITP (R03530, EC 2.7.4.6). Catalysed by nucleoside-diphosphate kinase: ndk.
* dITP => 2'-Deoxyinosine 5'-phosphate. dITP + H2O <=> 2'-Deoxyinosine 5'-phosphate + Diphosphate (R03531, EC 3.6.1.66). Catalysed by XTP/dITP diphosphohydrolase: BHV28_16980.
* 2'-Deoxyinosine 5'-phosphate => Deoxyinosine. 2'-Deoxyinosine 5'-phosphate + H2O <=> Deoxyinosine + Orthophosphate (R12958, EC 3.1.3.5, 3.1.3.89). Catalysed by 5'/3'-nucleotidase: surE; 5'-nucleotidase: BHV28_12440.
* IDP <=> ITP. ATP + IDP <=> ADP + ITP (R00722, EC 2.7.4.6). Catalysed by nucleoside-diphosphate kinase: ndk.
* dAMP <=> dADP. ATP + dAMP <=> ADP + dADP (R01547, EC 2.7.4.3). Catalysed by adenylate kinase: adk.
* dAMP => Deoxyadenosine. dAMP + H2O <=> Deoxyadenosine + Orthophosphate (R02088, EC 3.1.3.5, 3.1.3.89). Catalysed by 5'/3'-nucleotidase: surE; 5'-nucleotidase: BHV28_12440.

Name of this pathway: Nucleotide metabolism - Candidatus Tokpelaia hoelldoblerii
KEGG pathway thd01232
Class: Pathway map

Modules complete in this genome
* Adenine ribonucleotide biosynthesis, IMP => ADP,ATP (M00049)
* Guanine ribonucleotide biosynthesis, IMP => GDP,GTP (M00050)
* Pyrimidine ribonucleotide biosynthesis, UMP => UDP/UTP,CDP/CTP (M00052)
* Deoxyribonucleotide biosynthesis, ADP/GDP/CDP/UDP => dATP/dGTP/dCTP/dUTP (M00053)
* Pyrimidine deoxyribonucleotide biosynthesis, UDP => dTTP (M00938)
